dTMP de novo biosynthesis (mitochondrial) in an organism or community that the file does not name
Subsystem of filtered-Reactions.tbl (DriesClose/Validation-PaRMMoSaHN), a genome-scale metabolic model of an organism or community that the file does not name. It holds 10 reactions and 3 genes.

- 5-10-Methylenetetrahydrofolate + dUMP → Dihydrofolate + dTMP in the cytosol. 5,10-Methylenetetrahydrofolate:dUMP C-methyltransferase (EC 2.1.1.45), encoded by KDHFCO_05035.
- 5-10-Methylenetetrahydrofolate + dUMP + FMNH2 ⇌ H+ + FMN + Tetrahydrofolate + dTMP in the cytosol. TMDSf (EC 2.1.1.45), encoded by KDHFCO_05035.
- NAD + Tetrahydrofolate ⇌ H+ + NADH + Dihydrofolate in the cytosol. 5,6,7,8-Tetrahydrofolate:NAD+ oxidoreductase (EC 1.5.1.3, 1.5.1.4), encoded by KDHFCO_07035.
- NADP + Tetrahydrofolate ⇌ H+ + NADPH + Dihydrofolate in the cytosol. 5,6,7,8-Tetrahydrofolate:NADP+ oxidoreductase (EC 1.5.1.3, 1.5.1.4), encoded by KDHFCO_07035.
- NAD + Dihydrofolate ⇌ H+ + NADH + Folate in the cytosol. Dihydrofolate:NAD+ oxidoreductase (EC 1.5.1.3, 1.5.1.4), encoded by KDHFCO_07035.
- H+ + NADPH + Folate → NADP + Dihydrofolate in the cytosol. Dihydrofolate:NADP+ oxidoreductase (EC 1.5.1.3, 1.5.1.4), encoded by KDHFCO_07035.
- 2 H+ + 2 NADPH + Folate → 2 NADP + Tetrahydrofolate in the cytosol. 5,6,7,8-tetrahydrofolate:NADP+ oxidoreductase (EC 1.5.1.3, 1.5.1.4), encoded by KDHFCO_07035.
- H2O + Glycine + 5-10-Methylenetetrahydrofolate ⇌ L-Serine + Tetrahydrofolate in the cytosol. 5,10-Methylenetetrahydrofolate:glycine hydroxymethyltransferase (EC 2.1.2.1), encoded by KDHFCO_02995.
- L-Serine + H4MPT → H2O + Glycine + 5,10-Methylenetetrahydromethanopterin in the cytosol. 5,10-methylenetetrahydromethanopterin:glycine hydroxymethyltransferase (EC 2.1.2.1), encoded by KDHFCO_02995. Closed in the default model.
- 2 H+ + 2 NADH + Folate → 2 NAD + Tetrahydrofolate in the cytosol. 5,6,7,8-Tetrahydrofolate:NAD+ oxidoreductase (EC 1.5.1.3, 1.5.1.4), encoded by KDHFCO_07035.